KBase model GCF_001038625.1: Transport, Inner Membrane
Organism: Clostridium carboxidivorans P7
41 reactions and 64 genes.
The model file names no subsystems; reactions are grouped by the subsystem or pathway that their identifiers have in BiGG, VMH, KEGG or MetaCyc, so a group may be only a fragment of its pathway.

1. Cob(1)alamin transport via ABC system (rxn10147_c0), EC 3.6.3.33
   H2O [cytosol] + ATP [cytosol] + Cbl [extracellular space] => ADP [cytosol] + Phosphate [cytosol] + H+ [cytosol] + Cbl [cytosol]
   Genes: Ccar_RS22495 and Ccar_RS02320 and Ccar_RS22490 and Ccar_RS22485

2. Lysine/Cadaverine antiporter (rxn10148_c0)
   L-Lysine [extracellular space] + H+ [extracellular space] + Cadaverine [cytosol] <=> L-Lysine [cytosol] + H+ [cytosol] + Cadaverine [extracellular space]
   Genes: Ccar_RS05585 and Ccar_RS23070

3. D-glucosamine transport via PEP:Pyr PTS (rxn05569_c0)
   Phosphoenolpyruvate [cytosol] + GLUM [extracellular space] <=> Pyruvate [cytosol] + D-Glucosamine phosphate [cytosol]
   Genes: Ccar_RS19560

4. D-fructose transport via PEP:Pyr PTS (rxn05560_c0)
   Phosphoenolpyruvate [cytosol] + D-Fructose [extracellular space] <=> Pyruvate [cytosol] + D-fructose-1-phosphate [cytosol]
   Genes: Ccar_RS03850 and Ccar_RS03845 and Ccar_RS01675 and Ccar_RS19560

5. mannitol transport via PEP:Pyr PTS (rxn05617_c0)
   Phosphoenolpyruvate [cytosol] + D-Mannitol [extracellular space] <=> Pyruvate [cytosol] + D-mannitol-1-phosphate [cytosol]
   Genes: Ccar_RS19560

6. maltose transport via PEP:Pyr PTS (rxn05607_c0)
   Phosphoenolpyruvate [cytosol] + Maltose [extracellular space] <=> Pyruvate [cytosol] + maltose-6-phosphate [cytosol]
   Genes: Ccar_RS19560

7. sucrose transport via PEP:Pyr PTS (rxn05655_c0)
   Phosphoenolpyruvate [cytosol] + Sucrose [extracellular space] <=> Pyruvate [cytosol] + 6-Phosphosucrose [cytosol]
   Genes: Ccar_RS06595 and Ccar_RS19560

8. Galactitol transport via PEP:Pyr PTS (rxn05567_c0)
   Phosphoenolpyruvate [cytosol] + Dulcose [extracellular space] <=> Pyruvate [cytosol] + Galactitol 1-phosphate [cytosol]
   Genes: Ccar_RS17360 and Ccar_RS19560 and Ccar_RS14615

9. N-Acetyl-D-glucosamine transport via PEP:Pyr PTS (rxn05485_c0)
   Phosphoenolpyruvate [cytosol] + N-Acetyl-D-glucosamine [extracellular space] <=> Pyruvate [cytosol] + N-Acetyl-D-glucosamine 6-phosphate [cytosol]
   Genes: Ccar_RS19560

10. arbutin transport via PEP:Pyr PTS (rxn05501_c0)
   Phosphoenolpyruvate [cytosol] + Ursin [extracellular space] <=> Pyruvate [cytosol] + Arbutin-6P [cytosol]
   Genes: Ccar_RS19560

11. D-sorbitol transport via PEP:Pyr PTS (rxn10184_c0)
   Phosphoenolpyruvate [cytosol] + Sorbitol [extracellular space] <=> Pyruvate [cytosol] + Sorbitol 6-phosphate [cytosol]
   Genes: Ccar_RS19560

12. D-mannose transport via PEP:Pyr PTS (rxn05610_c0)
   Phosphoenolpyruvate [cytosol] + D-Mannose [extracellular space] <=> Pyruvate [cytosol] + D-mannose-6-phosphate [cytosol]
   Genes: Ccar_RS19560

13. D-glucose transport via PEP:Pyr PTS (rxn05226_c0)
   D-Glucose [extracellular space] + Phosphoenolpyruvate [cytosol] <=> Pyruvate [cytosol] + D-glucose-6-phosphate [cytosol]
   Genes: (Ccar_RS18030 and Ccar_RS05490 and Ccar_RS23435) or (Ccar_RS19560 and Ccar_RS18030 and Ccar_RS05490 and Ccar_RS23435)

14. trehalose transport via PEP:Pyr PTS (rxn02005_c0)
   Phosphoenolpyruvate [cytosol] + TRHL [extracellular space] <=> Pyruvate [cytosol] + Trehalose 6-phosphate [cytosol]
   Genes: Ccar_RS19560

15. ATP phosphohydrolase (glycerol-3-phosphate-importing) (rxn05158_c0), EC 3.6.3.20, 7.6.2.j
   H2O [cytosol] + ATP [cytosol] + Glycerol-3-phosphate [extracellular space] => ADP [cytosol] + Phosphate [cytosol] + H+ [cytosol] + Glycerol-3-phosphate [cytosol]
   Genes: Ccar_RS14585 or Ccar_RS14590 or Ccar_RS14595

16. Na+/glutamate symport (rxn05298_c0)
   L-Glutamate [extracellular space] + Na+ [extracellular space] <=> L-Glutamate [cytosol] + Na+ [cytosol]
   Genes: Ccar_RS13705

17. nonpolar-amino-acid-transporting ATPase (rxn05161_c0), EC 3.6.3.22
   H2O [cytosol] + ATP [cytosol] + L-Leucine [extracellular space] => ADP [cytosol] + Phosphate [cytosol] + H+ [cytosol] + L-Leucine [cytosol]
   Genes: Ccar_RS23270 or Ccar_RS23250 or Ccar_RS23260 or Ccar_RS23265 or Ccar_RS23255

18. L-arabinose transport via proton symport (rxn05500_c0)
   H+ [extracellular space] + L-Arabinose [extracellular space] <=> H+ [cytosol] + L-Arabinose [cytosol]
   Genes: Ccar_RS23290

19. arginine/ornithine antiporter (rxn10131_c0)
   L-Arginine [extracellular space] + Ornithine [cytosol] <=> L-Arginine [cytosol] + Ornithine [extracellular space]
   Genes: Ccar_RS00010

20. nonpolar-amino-acid-transporting ATPase (rxn05219_c0), EC 3.6.3.22
   H2O [cytosol] + ATP [cytosol] + L-Methionine [extracellular space] => ADP [cytosol] + Phosphate [cytosol] + L-Methionine [cytosol] + H+ [cytosol]
   Genes: Ccar_RS15560 and Ccar_RS13620 and Ccar_RS13155 and Ccar_RS13150 and Ccar_RS13615 and Ccar_RS15555

21. ethanesulfonate transport via ABC system (rxn05552_c0)
   H2O [cytosol] + ATP [cytosol] + ethanesulfonate [extracellular space] => ADP [cytosol] + Phosphate [cytosol] + H+ [cytosol] + ethanesulfonate [cytosol]
   Genes: Ccar_RS15055 and Ccar_RS15060 and Ccar_RS09655 and Ccar_RS15065

22. ATP phosphohydrolase (taurine-importing) (rxn05172_c0), EC 3.6.3.36, 3.A.1.17.-
   H2O [cytosol] + ATP [cytosol] + Taurine [extracellular space] => ADP [cytosol] + Phosphate [cytosol] + H+ [cytosol] + Taurine [cytosol]
   Genes: (Ccar_RS15055 and Ccar_RS15060 and Ccar_RS09655 and Ccar_RS15065) or Ccar_RS09665

23. spermidine transport via ABC system (rxn05175_c0), EC 3.6.3.31
   H2O [cytosol] + ATP [cytosol] + Spermidine [extracellular space] => ADP [cytosol] + Phosphate [cytosol] + H+ [cytosol] + Spermidine [cytosol]
   Genes: Ccar_RS15780 and Ccar_RS15790 and Ccar_RS04275 and Ccar_RS15785 and Ccar_RS04280 and Ccar_RS06560 and Ccar_RS15795 and Ccar_RS04285

24. D-xylose transport in via proton symport (rxn05671_c0)
   H+ [extracellular space] + Xylose [extracellular space] <=> H+ [cytosol] + Xylose [cytosol]
   Genes: Ccar_RS23290 or Ccar_RS03045

25. D-methionine transport via ABC system (rxn05183_c0), EC 7.4.2.j
   H2O [cytosol] + ATP [cytosol] + D-Methionine [extracellular space] => ADP [cytosol] + Phosphate [cytosol] + H+ [cytosol] + D-Methionine [cytosol]
   Genes: Ccar_RS15560 and Ccar_RS13620 and Ccar_RS13155 and Ccar_RS13150 and Ccar_RS13615 and Ccar_RS15555

26. putrescine transport via ABC system (rxn05163_c0), EC 3.6.3.31
   H2O [cytosol] + ATP [cytosol] + Putrescine [extracellular space] => ADP [cytosol] + Phosphate [cytosol] + H+ [cytosol] + Putrescine [cytosol]
   Genes: Ccar_RS15780 and Ccar_RS15790 and Ccar_RS04275 and Ccar_RS15785 and Ccar_RS04280 and Ccar_RS04285 and Ccar_RS15795 and Ccar_RS06560

27. L-arabinose transport via ABC system (rxn05173_c0)
   H2O [cytosol] + ATP [cytosol] + L-Arabinose [extracellular space] => ADP [cytosol] + Phosphate [cytosol] + H+ [cytosol] + L-Arabinose [cytosol]
   Genes: Ccar_RS03020 or Ccar_RS03025 or Ccar_RS03030

28. ATP phosphohydrolase (disaccharide-importing) (rxn05608_c0), EC 3.6.3.18
   H2O [cytosol] + ATP [cytosol] + Amylotriose [extracellular space] => ADP [cytosol] + Phosphate [cytosol] + H+ [cytosol] + Amylotriose [cytosol]
   Genes: Ccar_RS14575

29. D-galactose transport in via proton symport (rxn05566_c0)
   H+ [extracellular space] + Galactose [extracellular space] <=> H+ [cytosol] + Galactose [cytosol]
   Genes: Ccar_RS23290

30. Maltose-ABC transport (rxn05170_c0), EC 3.6.3.18, 3.6.3.19, 3.A.1.1.-
   H2O [cytosol] + ATP [cytosol] + Maltose [extracellular space] => ADP [cytosol] + Phosphate [cytosol] + H+ [cytosol] + Maltose [cytosol]
   Genes: Ccar_RS14575

31. Isethionate transport via ABC system (rxn05594_c0)
   H2O [cytosol] + ATP [cytosol] + Isethionate [extracellular space] => ADP [cytosol] + Phosphate [cytosol] + H+ [cytosol] + Isethionate [cytosol]
   Genes: Ccar_RS15055 and Ccar_RS15060 and Ccar_RS09655 and Ccar_RS15065

32. butanesulfonate transport via ABC system (rxn05512_c0)
   H2O [cytosol] + ATP [cytosol] + butanesulfonate [extracellular space] => ADP [cytosol] + Phosphate [cytosol] + H+ [cytosol] + butanesulfonate [cytosol]
   Genes: Ccar_RS15055 and Ccar_RS15060 and Ccar_RS09655 and Ccar_RS15065

33. formate transport in via proton symport (rxn05559_c0)
   Formate [extracellular space] + H+ [extracellular space] <=> Formate [cytosol] + H+ [cytosol]
   Genes: Ccar_RS13680 and Ccar_RS01055

34. manganese transport in via proton symport (rxn05618_c0), EC 2.A.55.-.-
   Mn2+ [extracellular space] + H+ [extracellular space] => Mn2+ [cytosol] + H+ [cytosol]
   Genes: Ccar_RS11145 and Ccar_RS22025 and Ccar_RS13630

35. monosaccharide-transporting ATPase (rxn05160_c0), EC 3.6.3.17
   H2O [cytosol] + ATP [cytosol] + D-Ribose [extracellular space] => ADP [cytosol] + Phosphate [cytosol] + H+ [cytosol] + D-Ribose [cytosol]
   Genes: Ccar_RS08315 and Ccar_RS20320 and Ccar_RS20310 and Ccar_RS20315 and Ccar_RS20305 and Ccar_RS08310

36. sulfoacetate transport via ABC system (rxn05656_c0)
   H2O [cytosol] + ATP [cytosol] + Sulfoacetate [extracellular space] => ADP [cytosol] + Phosphate [cytosol] + H+ [cytosol] + Sulfoacetate [cytosol]
   Genes: Ccar_RS15055 and Ccar_RS15060 and Ccar_RS09655 and Ccar_RS15065

37. maltohexaose transport via ABC system (rxn10174_c0)
   H2O [cytosol] + ATP [cytosol] + Maltohexaose [extracellular space] => ADP [cytosol] + Phosphate [cytosol] + H+ [cytosol] + Maltohexaose [cytosol]
   Genes: Ccar_RS14575

38. nonpolar-amino-acid-transporting ATPase (rxn05179_c0), EC 3.6.3.22
   H2O [cytosol] + ATP [cytosol] + L-Isoleucine [extracellular space] => ADP [cytosol] + Phosphate [cytosol] + H+ [cytosol] + L-Isoleucine [cytosol]
   Genes: Ccar_RS23270 or Ccar_RS23250 or Ccar_RS23260 or Ccar_RS23265 or Ccar_RS23255

39. methanesulfonate transport via ABC system (rxn05621_c0)
   H2O [cytosol] + ATP [cytosol] + methanesulfonate [extracellular space] => ADP [cytosol] + Phosphate [cytosol] + H+ [cytosol] + methanesulfonate [cytosol]
   Genes: Ccar_RS15055 and Ccar_RS15060 and Ccar_RS09655 and Ccar_RS15065

40. ATP phosphohydrolase (polar-amino-acid-importing) (rxn05155_c0), EC 3.6.3.21, 7.4.2.1
   H2O [cytosol] + ATP [cytosol] + L-Glutamine [extracellular space] => ADP [cytosol] + Phosphate [cytosol] + L-Glutamine [cytosol] + H+ [cytosol]
   Genes: Ccar_RS05355 and Ccar_RS05360

41. nonpolar-amino-acid-transporting ATPase (rxn05168_c0), EC 3.6.3.22
   H2O [cytosol] + ATP [cytosol] + L-Valine [extracellular space] => ADP [cytosol] + Phosphate [cytosol] + H+ [cytosol] + L-Valine [cytosol]
   Genes: Ccar_RS23270 or Ccar_RS23250 or Ccar_RS23260 or Ccar_RS23265 or Ccar_RS23255